Intracellular demand in Escherichia coli str. K-12 substr. MG1655
Subsystem of m9-EX_glc__D_e10.0-EX_o2_e0.0Context_Model (extrevaro/e-merlin), a genome-scale metabolic model of Escherichia coli str. K-12 substr. MG1655. It holds 4 reactions.
The model file names no subsystems; reactions are grouped by the subsystem or pathway that their identifiers have in BiGG, VMH, KEGG or MetaCyc, so a group may be only a fragment of its pathway.

Boundary reactions, cytosol, leaves the system: P-Cresol; 5'-deoxyribose; S-Adenosyl-4-methylthio-2-oxobutanoate; (2R,4S)-2-methyl-2,3,3,4-tetrahydroxytetrahydrofuran.